Cardiolipin Biosynthesis CL(13:0/14:0/i-14:0/i-22:0) (SMP0225748)

Organism: Homo sapiens
Category: Metabolite Pathway / Metabolic

Summary
Cardiolipin (CL) is an important component of the inner mitochondrial membrane where it constitutes about 20% of the total lipid composition. It is essential for the optimal function of numerous enzymes that are involved in mitochondrial energy metabolism (Wikipedia). Cardiolipin biosynthesis occurs mainly in the mitochondria, but there also exists an alternative synthesis route for CDP-diacylglycerol that takes place in the endoplasmic reticulum. This second route may supplement this pathway. All membrane-localized enzymes are coloured dark green in the image. First, dihydroxyacetone phosphate (or glycerone phosphate) from glycolysis is used by the cytosolic enzyme glycerol-3-phosphate dehydrogenase [NAD(+)] to synthesize sn-glycerol 3-phosphate. Second, the mitochondrial outer membrane enzyme glycerol-3-phosphate acyltransferase esterifies an acyl-group to the sn-1 position of sn-glycerol 3-phosphate to form 1-acyl-sn-glycerol 3-phosphate (lysophosphatidic acid or LPA). Third, the enzyme 1-acyl-sn-glycerol-3-phosphate acyltransferase converts LPA into phosphatidic acid (PA or 1,2-diacyl-sn-glycerol 3-phosphate) by esterifying an acyl-group to the sn-2 position of the glycerol backbone. PA is then transferred to the inner mitochondrial membrane to continue cardiolipin synthesis. Fourth, magnesium-dependent phosphatidate cytidylyltransferase catalyzes the conversion of PA into CDP-diacylglycerol. Fifth, CDP-diacylglycerol--glycerol-3-phosphate 3-phosphatidyltransferase synthesizes phosphatidylglycerophosphate (PGP). Sixth, phosphatidylglycerophosphatase and protein-tyrosine phosphatase dephosphorylates PGP to form phosphatidylglycerol (PG). Last, cardiolipin synthase catalyzes the synthesis of cardiolipin by transferring a phosphatidyl group from a second CDP-diacylglycerol to PG. It requires a divalent metal cation cofactor.

Proteins
Glycerol-3-phosphate dehydrogenase [NAD(+)], cytoplasmic (GPD1, P21695); 1-Acyl-sn-glycerol-3-phosphate acyltransferase epsilon (AGPAT5, Q9NUQ2); Phosphatidate cytidylyltransferase 2 (CDS2, O95674); CDP-diacylglycerol--glycerol-3-phosphate 3-phosphatidyltransferase, mitochondrial (PGS1, Q32NB8); Phosphatidylglycerophosphatase and protein-tyrosine phosphatase 1 (PTPMT1, Q8WUK0); Cardiolipin synthase (CRLS1, Q9UJA2); Glycerol-3-phosphate acyltransferase

Genes in the diagram
GPAM

Metabolites
CDP-DG(i-14:0/i-22:0); Coenzyme A; Cytidine monophosphate; Cytidine triphosphate; Dihydroxyacetone phosphate; Glycerol 3-phosphate; Hydrogen Ion; NAD; NADH; PG(16:0/16:0); Phosphate; Pyrophosphate; Tetradecanoyl-CoA ; Tridecanoyl-CoA; Water

Reactions among these elements
1. Dihydroxyacetone phosphate + NADH => Glycerol 3-phosphate + NAD; catalysed by Glycerol-3-phosphate dehydrogenase [NAD(+)], cytoplasmic (GPD1)

References
PMID 16678169, PMID 21173190, PMID 22409430, PMID 18238778, PMID 16460752, PMID 24549054, PMID 7772607, PMID 14702039, PMID 17974005